Bacteroides fragilis YCH46 SEED model (ModelSEED/ProjectNotebooks): Proline Synthesis
Organism: Bacteroides fragilis YCH46
5 reactions and 4 genes.

- ATP + L-Glutamate + H+ <-> ADP + L-Glutamyl 5-phosphate in the cytosol. ATP:L-glutamate 5-phosphotransferase (EC 2.7.2.11), encoded by peg.266.
- NADPH + L-Glutamyl 5-phosphate -> NADP + Phosphate + L-Glutamate5-semialdehyde in the cytosol. L-Glutamate-5-semialdehyde:NADP+ 5-oxidoreductase (phosphorylationg) (EC 1.2.1.41), encoded by peg.265.
- NAD + L-Proline <-> NADH + H+ + 1-Pyrroline-5-carboxylate in the cytosol. L-Proline:NAD+ 5-oxidoreductase (EC 1.5.1.2), encoded by peg.414.
- NADP + L-Proline <-> NADPH + H+ + 1-Pyrroline-5-carboxylate in the cytosol. L-Proline:NADP+ 5-oxidoreductase (EC 1.5.1.2), encoded by peg.414.
- H2O + NADP + L-Glutamate <-> NADPH + NH3 + 2-Oxoglutarate + H+ in the cytosol. L-Glutamate:NADP+ oxidoreductase (deaminating) (EC 1.4.1.3), encoded by peg.3661.

Genes: peg.266, peg.414, peg.265, peg.3661